Reactions with no subsystem in Methylobacillus flagellatus KT (part 3 of 3)
Subsystem of Methylobacillus_flagellatus_KT_SEED_model (yw595/SEED), a genome-scale metabolic model of Methylobacillus flagellatus KT. It holds 531 reactions and 254 genes.

- NADP + Protein dithiol <=> NADPH + H+ + Protein disulfide in the cytosol. NADPH:protein-disulfide oxidoreductase (EC 1.8.1.8), encoded by peg.30.
- H2O [cytosol] + ATP [cytosol] + 2 Citrate [extracellular] + fe3 [extracellular] => ADP [cytosol] + Phosphate [cytosol] + H+ [cytosol] + 2 Citrate [cytosol] + fe3 [cytosol]. iron (III) dicitrate transport via ABC system, encoded by peg.824.
- O2 + 4 H+ + 4 Fe2+ <=> 2 H2O + 4 fe3 in the cytosol. Fe(II):oxygen oxidoreductase (EC 1.16.3.1), encoded by peg.1149.
- H2O [cytosol] + ATP [cytosol] + L-Leucine [extracellular] => ADP [cytosol] + Phosphate [cytosol] + H+ [cytosol] + L-Leucine [cytosol]. L-Leucine-ABC transport (EC 3.6.3.22), encoded by peg.158 and peg.159 and peg.160 and peg.161 and peg.162.
- ATP + NH3 + Undecaprenyl-diphospho-N-acetylmuramoyl-(N-acetylglucosamine)-L-alanyl-D-glutamyl-L-lysyl-D-alanyl-D-alanine => ADP + Phosphate + H+ + Undecaprenyl-diphospho-N-acetylmuramoyl-(N-acetylglucosamine)-L-alanyl-D-glutaminyl-L-lysyl-D-alanyl-D-alanine in the cytosol. Undecaprenyl-diphospho-N-acetylmuramoyl-(N-acetylglucosamine)- (EC 6.3.1.2), encoded by (peg.1883) or (peg.2477) or (peg.2592) or (peg.455).
- NADH + H+ + 2-Demethylmenaquinone 8 => NAD + 2-Demethylmenaquinol 8 in the cytosol. NADH dehydrogenase (demethylmenaquinone-8 & 0 protons) (EC 1.6.5.2, 1.6.5.3), encoded by peg.2334.
- H2O [cytosol] + ATP [cytosol] + L-alanylglycine [extracellular] => ADP [cytosol] + Phosphate [cytosol] + H+ [cytosol] + L-alanylglycine [cytosol]. Dipeptide transport via ABC system (ala-gly) (EC 3.6.3.23, 3.A.1.5.-), encoded by (peg.1507 and peg.1508 and peg.1509) or (peg.1565) or (peg.1643 and peg.1644) or (peg.1873 and peg.1874 and peg.1876) or (peg.2415 and peg.2417).
- ATP + H2CO3 + AIR => ADP + Phosphate + H+ + 5'-Phosphoribosyl-4-carboxy-5-aminoimidazole in the cytosol. NCAIR synthetase and NCAIR mutase, encoded by peg.2234 and peg.2235.
- ADP [cytosol] + Phosphate [cytosol] + 4 H+ [extracellular] <=> H2O [cytosol] + ATP [cytosol] + 3 H+ [cytosol]. ATP synthase (four protons for one ATP) (EC 3.6.3.14, 7.1.2.2), encoded by peg.2779 and peg.2780 and peg.2781 and peg.2782 and peg.2783 and peg.2784 and peg.2785 and peg.2786.
- NADH + H+ + (2E)-Octenoyl-CoA => NAD + Octanoyl-CoA in the cytosol. acyl-CoA dehydrogenase (octanoyl-CoA) (EC 1.3.99.3), encoded by peg.2198.
- H2O [cytosol] + ATP [cytosol] + MOPS [extracellular] => ADP [cytosol] + Phosphate [cytosol] + H+ [cytosol] + MOPS [cytosol]. MOPS transport via ABC system, encoded by peg.1580 and peg.1582 and peg.1592.
- H+ + Malonyl-acyl-carrierprotein- + 8-methyl-nonanoyl-ACP => CO2 + ACP + 10-methyl-3-oxo-undecanoyl-ACP in the cytosol. 8-methyl-nonanoyl-ACP:malonyl-[acyl-carrier-protein] C-acyltransferase (decarboxylating) (EC 2.3.1.0), encoded by (peg.1525 and peg.1529) or (peg.1525 and peg.2676).
- NADPH + H+ + 10-methyl-3-oxo-undecanoyl-ACP <=> NADP + 10-methyl-3-hydroxy-undecanoyl-ACP in the cytosol. 10-methyl-3-oxo-undecanoyl-ACP:NADP+ oxidoreductase (EC 1.1.1.0), encoded by (peg.1527) or (peg.1811).
- 10-methyl-3-hydroxy-undecanoyl-ACP <=> H2O + 10-methyl-trans-undec-2-enoyl-ACP in the cytosol. 10-methyl-3-hydroxy-undecanoyl-ACP hydro-lyase (EC 4.2.1.0), encoded by peg.1541.
- H2O + 4-(Phosphonooxy)-threonine => Phosphate + H+ + 4-Hydroxy-L-threonine in the cytosol. O-Phospho-4-hydroxy-L-threonine phospho-lyase (adding water) (EC 4.2.3.1), encoded by (peg.1074) or (peg.919).
- H2O + 4-Guanidinobutanamide => NH3 + 4-Guanidinobutanoate in the cytosol. 4-Guanidinobutanamide amidohydrolase (EC 3.5.1.4), encoded by peg.461.
- H2O + NAD + Imidazole acetaldehyde <=> NADH + 2 H+ + 4-Imidazoleacetate in the cytosol. Imidazole acetaldehyde:NAD+ oxidoreductase (EC 1.2.1.3), encoded by peg.2021.
- H2O + Guanosine 3',5'-bis(diphosphate) => PPi + GDP in the cytosol. Guanosine-3',5'-bis(diphosphate) 3'-pyrophosphohydrolase (EC 3.1.7.2), encoded by peg.52.
- H2O [cytosol] + ATP [cytosol] + Cbl [extracellular] => ADP [cytosol] + Phosphate [cytosol] + H+ [cytosol] + Cbl [cytosol]. Cob(1)alamin transport via ABC system (EC 3.6.3.33), encoded by (peg.113) or (peg.126) or (peg.533).
- H2O + H+ + 2-Phenylacetamide <=> NH3 + PACT in the cytosol. 2-phenylacetamide amidohydrolase (EC 3.5.1.4), encoded by peg.461.
- 0.5 O2 [cytosol] + 2.5 H+ [cytosol] + Ubiquinol-8 [cytosol] => H2O [cytosol] + 2.5 H+ [extracellular] + Ubiquinone-8 [cytosol]. cytochrome oxidase bo3 (ubiquinol-8: 2.5 protons), encoded by peg.1316 and peg.1317 and peg.1319.
- 0.5 O2 [cytosol] + 6 H+ [cytosol] + 2 Cytochrome c2+ [cytosol] <=> H2O [cytosol] + 4 H+ [extracellular] + 2 Cytochrome c3+ [cytosol]. cytochrome-c oxidase (H+/e- = 2) (EC 1.9.3.1), encoded by (peg.1318) or (peg.1475 and peg.1476 and peg.1477 and peg.1478).
- H2O [cytosol] + ATP [cytosol] + methanesulfonate [extracellular] => ADP [cytosol] + Phosphate [cytosol] + H+ [cytosol] + methanesulfonate [cytosol]. methanesulfonate transport via ABC system, encoded by peg.1580 and peg.1582 and peg.1592.
- Zn2+ [cytosol] + H+ [extracellular] + K+ [extracellular] <=> Zn2+ [extracellular] + H+ [cytosol] + K+ [cytosol]. ZN2t4, encoded by (peg.1832) or (peg.409).
- H2O [cytosol] + ATP [cytosol] + Phosphate [extracellular] <=> ADP [cytosol] + 2 Phosphate [cytosol] + H+ [cytosol]. Orthophosphate-ABC transport (EC 3.6.3.27, 3.A.1.7.-, 7.3.2.1), encoded by peg.796 and peg.798 and peg.799 and peg.797.
- H2O [cytosol] + ATP [cytosol] + H2S2O3 [extracellular] => ADP [cytosol] + Phosphate [cytosol] + H+ [cytosol] + H2S2O3 [cytosol]. Thiosulfate-ABC transport (EC 3.6.3.25, 7.3.2.d), encoded by peg.612.
- H+ + hexadecanoyl-acp + Malonyl-acyl-carrierprotein- => CO2 + ACP + 3-Oxooctodecanoyl-ACP in the cytosol. 3-Oxooctodecanoyl-ACP:malonyl-[acyl-carrier-protein] C-acyltransferase (decarboxylating) (EC 2.3.1.0), encoded by (peg.1525 and peg.1529) or (peg.1525 and peg.2676).
- NADPH + H+ + 3-Oxooctodecanoyl-ACP <=> NADP + 3-Hydroxyoctodecanoyl-ACP in the cytosol. 3-Hydroxyoctodecanoyl-ACP:NADP+ oxidoreductase (EC 1.1.1.0), encoded by (peg.1527) or (peg.1811).
- 3-Hydroxyoctodecanoyl-ACP <=> H2O + trans-Octodec-2-enoyl-ACP in the cytosol. trans-Octodec-2-enoyl-ACP hydro-lyase (EC 4.2.1.0), encoded by peg.1541.
- H2O [cytosol] + ATP [cytosol] + Gly-Met [extracellular] => ADP [cytosol] + Phosphate [cytosol] + H+ [cytosol] + Gly-Met [cytosol]. Dipeptide transport via ABC system (gly-met) (EC 3.6.3.23, 3.A.1.5.-), encoded by (peg.1507 and peg.1508 and peg.1509) or (peg.1565) or (peg.1643 and peg.1644) or (peg.1873 and peg.1874 and peg.1876) or (peg.2415 and peg.2417).
- Arsenite [cytosol] <=> Arsenite [extracellular]. arsenite transporter via uniport, encoded by peg.1512.
- Tetrahydrofolate + S-Aminomethyldihydrolipoylprotein => NH3 + 5-10-Methylenetetrahydrofolate + Dihydrolipolprotein in the cytosol. S-aminomethyldihydrolipoylprotein:(6S)-tetrahydrofolate (EC 2.1.2.10), encoded by peg.227.
- NAD + Dihydrolipolprotein <=> NADH + H+ + Lipoylprotein in the cytosol. dihydrolipoylprotein:NAD+ oxidoreductase (EC 1.8.1.4), encoded by peg.227.
- H+ + Malonyl-acyl-carrierprotein- + 4-methyl-pentanoyl-ACP => CO2 + ACP + 6-methyl-3-oxo-heptanoyl-ACP in the cytosol. 4-methyl-pentanoyl-ACP:malonyl-[acyl-carrier-protein] C-acyltransferase (decarboxylating) (EC 2.3.1.0), encoded by (peg.1525 and peg.1529) or (peg.1525 and peg.2676).
- NADPH + H+ + 6-methyl-3-oxo-heptanoyl-ACP <=> NADP + 6-methyl-3-hydroxy-heptanoyl-ACP in the cytosol. 6-methyl-3-oxo-heptanoyl-ACP:NADP+ oxidoreductase (EC 1.1.1.0), encoded by (peg.1527) or (peg.1811).
- 6-methyl-3-hydroxy-heptanoyl-ACP <=> H2O + 6-methyl-trans-hept-2-enoyl-ACP in the cytosol. 6-methyl-3-hydroxy-heptanoyl-ACP hydro-lyase (EC 4.2.1.0), encoded by peg.1541.
- H2O [cytosol] + ATP [cytosol] + Gly-Tyr [extracellular] => ADP [cytosol] + Phosphate [cytosol] + Gly-Tyr [cytosol]. Gly-Try ABC transporters (EC 3.A.1.5.-), encoded by (peg.1507 and peg.1508 and peg.1509) or (peg.1565) or (peg.1643 and peg.1644) or (peg.1873 and peg.1874 and peg.1876) or (peg.2415 and peg.2417).
- H2O [cytosol] + ATP [cytosol] + Sulfate [extracellular] => ADP [cytosol] + Phosphate [cytosol] + Sulfate [cytosol] + H+ [cytosol]. Sulfate-ABC transport (EC 3.6.3.25), encoded by peg.612 and peg.613 and peg.614.
- UDP-N-acetylglucosamine <=> UDP-N-acetyl-D-galactosamine in the cytosol. UDP-N-acetyl-D-glucosamine 4-epimerase (EC 5.1.3.7), encoded by (peg.1296) or (peg.1300).
- NADH + H+ + (2E)-Dodecenoyl-CoA => NAD + Lauroyl-CoA in the cytosol. acyl-CoA dehydrogenase (dodecanoyl-CoA) (EC 1.3.99.3), encoded by peg.2198.
- NADH [cytosol] + 4.5 H+ [cytosol] + Ubiquinone-8 [cytosol] <=> NAD [cytosol] + 3.5 H+ [extracellular] + Ubiquinol-8 [cytosol]. NADH dehydrogenase (ubiquinone-8 & 3.5 protons) (EC 1.6.5.3), encoded by peg.2073 and peg.2074 and peg.2075 and peg.2076 and peg.2077 and peg.2078 and peg.2079 and peg.2080 and peg.2081 and peg.2082 and peg.2083 and peg.2084 and peg.2085 and peg.2086.
- L-Lysine [cytosol] + H+ [extracellular] <=> L-Lysine [extracellular] + H+ [cytosol]. LYSt3r, encoded by peg.1392.
- H2O + NAD + 4-Aminobutanal <=> NADH + 2 H+ + GABA in the cytosol. 4-aminobutanal:NAD+ 1-oxidoreductase (EC 1.2.1.3), encoded by peg.2021.
- H2O + NADP + 4-Aminobutanal <=> NADPH + 2 H+ + GABA in the cytosol. 4-Aminobutyraldehyde:NAD+ oxidoreductase (EC 1.2.1.3), encoded by peg.2021.
- H2O [cytosol] + ATP [cytosol] + Isethionate [extracellular] => ADP [cytosol] + Phosphate [cytosol] + H+ [cytosol] + Isethionate [cytosol]. Isethionate transport via ABC system, encoded by peg.1580 and peg.1582 and peg.1592.
- H2O [cytosol] + ATP [cytosol] + Ala-His [extracellular] => ADP [cytosol] + Phosphate [cytosol] + H+ [cytosol] + Ala-His [cytosol]. Dipeptide transport via ABC system (ala-his) (EC 3.6.3.23, 3.A.1.5.-), encoded by (peg.1507 and peg.1508 and peg.1509) or (peg.1565) or (peg.1643 and peg.1644) or (peg.1873 and peg.1874 and peg.1876) or (peg.2415 and peg.2417).
- NADH + H+ + Ubiquinone-8 => NAD + Ubiquinol-8 in the cytosol. NADH dehydrogenase (ubiquinone-8 ) (EC 1.6.5.2, 1.6.5.3, 1.6.5.9), encoded by peg.2334.
- H2O [cytosol] + ATP [cytosol] + gly-glu-L [extracellular] => ADP [cytosol] + Phosphate [cytosol] + H+ [cytosol] + gly-glu-L [cytosol]. Dipeptide transport via ABC system (gly-glu), encoded by (peg.1507 and peg.1508 and peg.1509) or (peg.1565) or (peg.1643 and peg.1644) or (peg.1873 and peg.1874 and peg.1876) or (peg.2415 and peg.2417).
- NADH + H+ + (2E)-Hexadecenoyl-CoA => NAD + Palmitoyl-CoA in the cytosol. acyl-CoA dehydrogenase (hexadecanoyl-CoA) (EC 1.3.99.3), encoded by peg.2198.
- H2O [cytosol] + ATP [cytosol] + Gly-Leu [extracellular] => ADP [cytosol] + Phosphate [cytosol] + Gly-Leu [cytosol]. Gly-Leu ABC transporters (EC 3.A.1.5.-), encoded by (peg.1507 and peg.1508 and peg.1509) or (peg.1565) or (peg.1643 and peg.1644) or (peg.1873 and peg.1874 and peg.1876) or (peg.2415 and peg.2417).
- NAD + TTP <=> NADP + dTDP in the cytosol. NAD kinase (dTTP) (EC 2.7.1.23), encoded by peg.776.
- dTDP-rhamnose + kdo-phospho-heptosyl-phospho-heptosyl-heptosyl-kdo2-lipidA <=> dTDP + inner core oligosaccharide lipid A in the cytosol. rhamnosyltransferase I (LPS core biosynthesis), encoded by INITIALGAPFILLING.
- UDP-glucose + inner core oligosaccharide lipid A <=> UDP + glucosyl-inner core oligosaccharide lipid A in the cytosol. glucosyltransferase I (LPS core synthesis) (EC 2.4.1.-), encoded by peg.757.
- UDP-glucose + glucosyl-inner core oligosaccharide lipid A <=> UDP + galactosyl-glucosyl-inner core oligosaccharide lipid A in the cytosol. galactosyltransferase I (LPS core synthesis) (EC 2.4.1.-), encoded by INITIALGAPFILLING.
- UDP-glucose + galactosyl-glucosyl-inner core oligosaccharide lipid A <=> UDP + glucosyl-galactosyl-glucosyl-inner core oligosaccharide lipid A in the cytosol. glucosyltransferase II (LPS core synthesis) (EC 2.4.1.-), encoded by INITIALGAPFILLING.
- UDP-glucose + glucosyl-galactosyl-glucosyl-inner core oligosaccharide lipid A <=> UDP + glucosyl-glucosyl-galactosyl-glucosyl-inner core oligosaccharide lipid A in the cytosol. glucosyltransferase III (LPS core synthesis) (EC 2.4.1.-), encoded by INITIALGAPFILLING.
- ADP-L-glycero-D-manno-heptose + glucosyl-glucosyl-galactosyl-glucosyl-inner core oligosaccharide lipid A <=> ADP + core oligosaccharide lipid A in the cytosol. heptosyltransferase IV (LPS core synthesis) (EC 2.4.1.56), encoded by INITIALGAPFILLING.
- H2O + Benzamide => NH3 + Benzoate in the cytosol. Acylamide aminohydrolase (EC 3.5.1.4), encoded by peg.461.
- 2 O2- => O2 + H2O2 in the cytosol. Superoxide:superoxide oxidoreductase (EC 1.15.1.1), encoded by peg.387.
- H2O [cytosol] + ATP [cytosol] + Molybdate [extracellular] => ADP [cytosol] + Phosphate [cytosol] + H+ [cytosol] + Molybdate [cytosol]. molybdate transport via ABC system (EC 3.6.3.29, 3.A.1.8.-), encoded by peg.1421 and peg.1422 and peg.1423.
- H2O [cytosol] + ATP [cytosol] + Pb [cytosol] => ADP [cytosol] + Phosphate [cytosol] + H+ [cytosol] + Pb [extracellular]. Lead (Pb+2) ABC transporter, encoded by (peg.1109) or (peg.2580) or (peg.954).
- H2O [cytosol] + ATP [cytosol] + Sulfoacetate [extracellular] => ADP [cytosol] + Phosphate [cytosol] + H+ [cytosol] + Sulfoacetate [cytosol]. sulfoacetate transport via ABC system, encoded by peg.1580 and peg.1582 and peg.1592.
- H2O [cytosol] + ATP [cytosol] + ala-L-asp-L [extracellular] => ADP [cytosol] + Phosphate [cytosol] + H+ [cytosol] + ala-L-asp-L [cytosol]. Dipeptide transport via ABC system (ala-asp) (EC 3.6.3.23, 3.A.1.5.-), encoded by (peg.1507 and peg.1508 and peg.1509) or (peg.1565) or (peg.1643 and peg.1644) or (peg.1873 and peg.1874 and peg.1876) or (peg.2415 and peg.2417).
- H2O + Cyanate => Carbamate in the cytosol. carbamate hydro-lyase (EC 4.2.1.104), encoded by peg.2798.
- 2 H+ + Carbamate <=> CO2 + NH3 in the cytosol. carbamate hydro-lyase (EC 4.2.1.104), spontaneous (no gene).
- H2O + Acetamide => NH3 + Acetate in the cytosol. Acetamide amidohydrolase (EC 3.5.1.4), encoded by peg.461.
- ATP + Nicotinamide ribonucleotide <=> NAD + PPi in the cytosol. ATP:nicotinamide-nucleotide adenylyltransferase (EC 2.7.7.18), encoded by peg.2184.
- H+ [extracellular] + chromate [cytosol] <=> H+ [cytosol] + chromate [extracellular]. chromate transport out via proton antiport (EC 2.A.51.-.-), encoded by peg.2470.
- H2O [cytosol] + ATP [cytosol] + Maltohexaose [extracellular] => ADP [cytosol] + Phosphate [cytosol] + H+ [cytosol] + Maltohexaose [cytosol]. maltohexaose transport via ABC system, encoded by peg.2371 and peg.2372 and peg.2374 and peg.2375.
- H2O + 4-Nitrophenyl phosphate => Phosphate + H+ + PNP in the cytosol. 4-Nitrophenyl phosphate phosphohydrolase (EC 3.1.3.1), encoded by (peg.1230) or (peg.450).
- H2O [cytosol] + ATP [cytosol] + Cys-Gly [extracellular] => ADP [cytosol] + Phosphate [cytosol] + H+ [cytosol] + Cys-Gly [cytosol]. Dipeptide transport via ABC system (cgly) (EC 3.6.3.23, 3.A.1.5.-), encoded by (peg.1507 and peg.1508 and peg.1509) or (peg.1565) or (peg.1643 and peg.1644) or (peg.1873 and peg.1874 and peg.1876) or (peg.2415 and peg.2417).
- H2O [cytosol] + ATP [cytosol] + Maltose [extracellular] => ADP [cytosol] + Phosphate [cytosol] + H+ [cytosol] + Maltose [cytosol]. Maltose-ABC transport (EC 3.6.3.18, 3.6.3.19, 3.A.1.1.-), encoded by peg.2371 and peg.2372 and peg.2374 and peg.2375.
- H2O [cytosol] + ATP [cytosol] + Gly-Phe [extracellular] => ADP [cytosol] + Phosphate [cytosol] + Gly-Phe [cytosol]. Gly-Phe ABC transporters (EC 3.A.1.5.-), encoded by (peg.1507 and peg.1508 and peg.1509) or (peg.1565) or (peg.1643 and peg.1644) or (peg.1873 and peg.1874 and peg.1876) or (peg.2415 and peg.2417).
- Arsenate [cytosol] => Arsenate [extracellular]. Arsenate transporter, encoded by peg.1512.
- H2O + AppppA => 2 ADP in the cytosol. P1,P4-Bis(5'-nucleosyl)-tetraphosphate nucleotidebisphosphohydrolase (EC 3.6.1.41), encoded by peg.465.
- 2-Hydroxymuconate <=> 4-Oxalocrotonate in the cytosol. 4-oxalocrotonate tautomerase (EC 5.3.2.-), encoded by peg.1831.
- O2 + S-Dihydroorotate => H2O2 + Orotate in the cytosol. (S)-Dihydroorotate:oxygen oxidoreductase (EC 1.3.3.1), encoded by peg.501.
- Isopentenyldiphosphate + Farnesyldiphosphate => PPi + Geranylgeranyl diphosphate in the cytosol. trans,trans-Farnesyl-diphosphate:isopentenyl-diphosphate (EC 2.5.1.29), encoded by (peg.2155) or (peg.2240).
- 2 Geranylgeranyl diphosphate => PPi + Prephytoene diphosphate in the cytosol. Geranylgeranyl-diphosphate:geranylgeranyl-diphosphate (EC 2.5.1.32), encoded by peg.1491 and peg.1492.
- Prephytoene diphosphate => PPi + 15-cis-Phytoene in the cytosol. prephytoene diphosphate:geranylgeranyl-diphosphate (EC 2.5.1.32), encoded by peg.1491 and peg.1492.
- Prephytoene diphosphate => PPi + Phytoene in the cytosol. prephytoene diphosphate:geranylgeranyl-diphosphate (EC 2.5.1.32), encoded by peg.1491 and peg.1492.
- Isopentenyldiphosphate + Geranylgeranyl diphosphate => PPi + pendp in the cytosol. GGTT (EC 2.5.1.81), encoded by (peg.2155) or (peg.2240).
- Isopentenyldiphosphate + pendp => PPi + all-trans-Hexaprenyl diphosphate in the cytosol. PPTT (EC 2.5.1.33), encoded by (peg.2155) or (peg.2240).
- Isopentenyldiphosphate + all-trans-Hexaprenyl diphosphate => PPi + all-trans-Heptaprenyl diphosphate in the cytosol. trans-hexaprenyltranstransferase (EC 2.5.1.30), encoded by (peg.2155) or (peg.2240).
- Isopentenyldiphosphate + all-trans-Heptaprenyl diphosphate => PPi + Farnesylfarnesylgeraniol in the cytosol. rxn12008 (EC 2.5.1.-), encoded by (peg.2155) or (peg.2240).
- H2O [cytosol] + ATP [cytosol] + ala-L-Thr-L [extracellular] => ADP [cytosol] + Phosphate [cytosol] + H+ [cytosol] + ala-L-Thr-L [cytosol]. Dipeptide transport via ABC system (ala-thr) (EC 3.A.1.5.-), encoded by (peg.1507 and peg.1508 and peg.1509) or (peg.1565) or (peg.1643 and peg.1644) or (peg.1873 and peg.1874 and peg.1876) or (peg.2415 and peg.2417).
- H+ + Malonyl-acyl-carrierprotein- + 12-methyl-tridecanoyl-ACP => CO2 + ACP + 14-methyl-3-oxo-pentadecanoyl-ACP in the cytosol. 12-methyl-tridecanoyl-ACP:malonyl-[acyl-carrier-protein] C-acyltransferase (decarboxylating) (EC 2.3.1.0), encoded by (peg.1525 and peg.1529) or (peg.1525 and peg.2676).
- NADPH + H+ + 14-methyl-3-oxo-pentadecanoyl-ACP <=> NADP + 14-methyl-3-hydroxy-pentadecanoyl-ACP in the cytosol. 14-methyl-3-oxo-pentadecanoyl-ACP:NADP+ oxidoreductase (EC 1.1.1.0), encoded by (peg.1527) or (peg.1811).
- 14-methyl-3-hydroxy-pentadecanoyl-ACP <=> H2O + 14-methyl-trans-pentadec-2-enoyl-ACP in the cytosol. 14-methyl-3-hydroxy-pentadecanoyl-ACP hydro-lyase (EC 4.2.1.0), encoded by peg.1541.
- NADH + H+ + (2E)-Decenoyl-CoA => NAD + Decanoyl-CoA in the cytosol. acyl-CoA dehydrogenase (decanoyl-CoA) (EC 1.3.99.3), encoded by peg.2198.
- AMP + H+ + Triphosphate <=> ADP + PPi in the cytosol. adenylate kinase (Inorganic triphosphate) (EC 2.7.4.3), encoded by peg.2177.
- K+ [extracellular] <=> K+ [cytosol]. Potassium uptake (EC 1.A.1.-.-), encoded by (peg.1480) or (peg.2645) or (peg.309).
- H2O [cytosol] + ATP [cytosol] + ethanesulfonate [extracellular] => ADP [cytosol] + Phosphate [cytosol] + H+ [cytosol] + ethanesulfonate [cytosol]. ethanesulfonate transport via ABC system, encoded by peg.1580 and peg.1582 and peg.1592.
- H+ + H2CO3 <=> H2O + CO2 in the cytosol. Carbonic acid hydro-lyase (EC 4.2.1.1), encoded by peg.805.
- H2O [cytosol] + ATP [cytosol] + D-Methionine [extracellular] => ADP [cytosol] + Phosphate [cytosol] + H+ [cytosol] + D-Methionine [cytosol]. D-Methionine-ABC transport (EC 7.4.2.j), encoded by (peg.2392) or (peg.707).
- H2O + dUMP => Phosphate + H+ + Deoxyuridine in the cytosol. 5'-nucleotidase (dUMP) (EC 3.1.3.5), encoded by peg.1849.
- H2O [cytosol] + ATP [cytosol] + ala-L-glu-L [extracellular] => ADP [cytosol] + Phosphate [cytosol] + H+ [cytosol] + ala-L-glu-L [cytosol]. Dipeptide transport via ABC system (ala-glu) (EC 3.A.1.5.-), encoded by (peg.1507 and peg.1508 and peg.1509) or (peg.1565) or (peg.1643 and peg.1644) or (peg.1873 and peg.1874 and peg.1876) or (peg.2415 and peg.2417).
- H2O [cytosol] + ATP [cytosol] + Gly-Gln [extracellular] => ADP [cytosol] + Phosphate [cytosol] + H+ [cytosol] + Gly-Gln [cytosol]. Dipeptide transport via ABC system (gly-gln) (EC 3.6.3.23, 3.A.1.5.-), encoded by (peg.1507 and peg.1508 and peg.1509) or (peg.1565) or (peg.1643 and peg.1644) or (peg.1873 and peg.1874 and peg.1876) or (peg.2415 and peg.2417).
- H2O [cytosol] + ATP [cytosol] + gly-pro-L [extracellular] => ADP [cytosol] + Phosphate [cytosol] + H+ [cytosol] + gly-pro-L [cytosol]. Dipeptide transport via ABC system (gly-pro-L) (EC 3.A.1.5.-), encoded by (peg.1507 and peg.1508 and peg.1509) or (peg.1565) or (peg.1643 and peg.1644) or (peg.1873 and peg.1874 and peg.1876) or (peg.2415 and peg.2417).
- H2O + gly-pro-L => Glycine + H+ + L-Proline in the cytosol. aminopeptidase, encoded by (peg.110) or (peg.1262) or (peg.1553) or (peg.224).
- H2O [cytosol] + ATP [cytosol] + L-Methionine [extracellular] => ADP [cytosol] + Phosphate [cytosol] + L-Methionine [cytosol] + H+ [cytosol]. L-Methionine ABC transport (EC 3.6.3.22), encoded by (peg.2392) or (peg.707).
- ITP + Cytidine <=> CMP + IDP in the cytosol. ITP:cytidine 5'-phosphotransferase (EC 2.7.1.48), encoded by (peg.1098) or (peg.943).
- NADH + H+ + (2E)-Hexenoyl-CoA => NAD + Hexanoyl-CoA in the cytosol. acyl-CoA dehydrogenase (hexanoyl-CoA) (EC 1.3.99.3), encoded by peg.2198.
- H2O [cytosol] + ATP [cytosol] + Nitrate [extracellular] => ADP [cytosol] + Phosphate [cytosol] + H+ [cytosol] + Nitrate [cytosol]. Nitrate-ABC transport (EC 3.6.3.26, 7.3.2.e), encoded by (peg.1569) or (peg.2591).
- H+ [extracellular] + K+ [extracellular] + Cd2+ [cytosol] <=> H+ [cytosol] + K+ [cytosol] + Cd2+ [extracellular]. cadminum transport out via antiport, encoded by (peg.1832) or (peg.409).
- H2O + NAD + Formylmethanofuran => NADH + CO2 + Methanofuran in the cytosol. Formylmethanofuran:(NAD) oxidoreductase (EC 1.2.99.5), encoded by peg.1687 and peg.1689.
- H2O [cytosol] + ATP [cytosol] + gly-asn-L [extracellular] => ADP [cytosol] + Phosphate [cytosol] + H+ [cytosol] + gly-asn-L [cytosol]. Dipeptide transport via ABC system (gly-asn) (EC 3.A.1.5.-), encoded by (peg.1507 and peg.1508 and peg.1509) or (peg.1565) or (peg.1643 and peg.1644) or (peg.1873 and peg.1874 and peg.1876) or (peg.2415 and peg.2417).
- H2O + PPi => 2 Phosphate + 2 H+ in the cytosol. Pyrophosphate phosphohydrolase (EC 3.6.1.1), encoded by peg.2258.
- H2O [cytosol] + ATP [cytosol] + Taurine [extracellular] => ADP [cytosol] + Phosphate [cytosol] + H+ [cytosol] + Taurine [cytosol]. Taurine-ABC transport (EC 3.6.3.36, 3.A.1.17.-), encoded by (peg.1569) or (peg.1580 and peg.1582 and peg.1592) or (peg.2591).
- H2O [cytosol] + ATP [cytosol] + Cd2+ [cytosol] => ADP [cytosol] + Phosphate [cytosol] + H+ [cytosol] + Cd2+ [extracellular]. cadmium transport out via ABC system (EC 3.6.3.3, 3.6.3.46, 3.A.3.-.-), encoded by (peg.1109) or (peg.2580) or (peg.954).
- H2O [cytosol] + ATP [cytosol] + Amylotriose [extracellular] => ADP [cytosol] + Phosphate [cytosol] + H+ [cytosol] + Amylotriose [cytosol]. Maltotriose transport via ABC system (EC 3.6.3.18), encoded by peg.2371 and peg.2372 and peg.2374 and peg.2375.
- H2O + GTP => Formate + H+ + 7,8-Dihydroneopterin 3'-triphosphate in the cytosol. GTP 7,8-8,9-dihydrolase (EC 3.5.4.16), encoded by peg.2157.
- NAD + Formate => NADH + CO2 in the cytosol. Formate:NAD+ oxidoreductase (EC 1.2.1.2), encoded by (peg.336) or (peg.561) or (peg.723).
- 3 H2O + 7,8-Dihydroneopterin 3'-triphosphate => 3 Phosphate + 3 H+ + Dihydroneopterin in the cytosol. 2-Amino-4-hydroxy-6-(erythro-1,2,3-trihydroxypropyl) (EC 3.1.3.1), encoded by (peg.1230) or (peg.450).
- H2O + 7,8-Dihydroneopterin 3'-triphosphate => PPi + Dihydroneopterin phosphate in the cytosol. Dihydroneopterin triphosphate pyrophosphatase (EC 3.6.1.-), encoded by peg.2409.
- UDP-N-acetylglucosamine + Phosphoenolpyruvate <=> Phosphate + H+ + UDP-N-acetylglucosamine enolpyruvate in the cytosol. Phosphoenolpyruvate:UDP-N-acetyl-D-glucosamine (EC 2.5.1.7), encoded by peg.248.
- NADPH + H+ + UDP-N-acetylglucosamine enolpyruvate => NADP + UDP-MurNAc in the cytosol. UDP-N-acetylmuramate:NADP+ oxidoreductase (EC 1.1.1.158, 1.3.1.98), encoded by peg.2287.
- H2O [cytosol] + ATP [cytosol] + Ala-Gln [extracellular] => ADP [cytosol] + Phosphate [cytosol] + H+ [cytosol] + Ala-Gln [cytosol]. Dipeptide transport via ABC system (ala-gln) (EC 3.6.3.23, 3.A.1.5.-), encoded by (peg.1507 and peg.1508 and peg.1509) or (peg.1565) or (peg.1643 and peg.1644) or (peg.1873 and peg.1874 and peg.1876) or (peg.2415 and peg.2417).
- ATP + 2 D-Alanine => ADP + Phosphate + H+ + Ala-Ala in the cytosol. D-AlanineD-Alanine ligase (ADP-forming) (EC 6.3.2.4), encoded by peg.2286.
- ATP + Ala-Ala + UDP-N-acetylmuramoyl-L-alanyl-D-gamma-glutamyl-meso-2-6-diaminopimelate => ADP + Phosphate + H+ + UDP-N-acetylmuramoyl-L-alanyl-D-glutamyl-6-carboxy-L-lysyl-D-alanyl- D-alanine in the cytosol. UDP-N-acetylmuramoyl-L-alanyl-D-glutamyl-meso-2,6- (EC 6.3.2.15), encoded by peg.2293.
- S-Dihydroorotate + Ubiquinone-8 => Orotate + Ubiquinol-8 in the cytosol. dihydoorotic acid dehydrogenase (quinone8) (EC 1.3.3.1, 1.3.5.2), encoded by peg.501.
- H2O [cytosol] + ATP [cytosol] + L-Isoleucine [extracellular] => ADP [cytosol] + Phosphate [cytosol] + H+ [cytosol] + L-Isoleucine [cytosol]. L-Isoleucine-ABC transport (EC 3.6.3.22), encoded by peg.159 and peg.160 and peg.161 and peg.162.
- H+ + Malonyl-acyl-carrierprotein- + 6-methyl-heptanoyl-ACP => CO2 + ACP + 8-methyl-3-oxo-nonanoyl-ACP in the cytosol. 6-methyl-heptanoyl-ACP:malonyl-[acyl-carrier-protein] C-acyltransferase (decarboxylating) (EC 2.3.1.0), encoded by (peg.1525 and peg.1529) or (peg.1525 and peg.2676).
- NADPH + H+ + 8-methyl-3-oxo-nonanoyl-ACP <=> NADP + 8-methyl-3-hydroxy-nonanoyl-ACP in the cytosol. 8-methyl-3-oxo-nonanoyl-ACP:NADP+ oxidoreductase (EC 1.1.1.0), encoded by (peg.1527) or (peg.1811).
- 8-methyl-3-hydroxy-nonanoyl-ACP <=> H2O + 8-methyl-trans-non-2-enoyl-ACP in the cytosol. 8-methyl-3-hydroxy-nonanoyl-ACP hydro-lyase (EC 4.2.1.0), encoded by peg.1541.
- H2O + Acrylamide => NH3 + Acrylate in the cytosol. AMID5 (EC 3.5.1.4), encoded by peg.461.
- H2O + ATP => ADP + Phosphate + H+ in the cytosol. ATP phosphohydrolase (protein-secreting) (EC 3.6.1.3), spontaneous (no gene).
- H+ + 2-isopropyl-3-oxosuccinate => CO2 + 4MOP in the cytosol. 2-Oxo-4-methyl-3-carboxypentanoate decarboxylation, spontaneous (no gene).
- NAD + CoA + 4MOP <=> NADH + CO2 + Isovaleryl-CoA in the cytosol. 4-Methyl-2-oxopentanoate:NAD+ oxidoreductase (EC 1.2.1.25), encoded by GAPFILLING.
- H2O + 5-Hydroxyisourate => CO2 + (R)-Allantoin in the cytosol. rxn04132, spontaneous (no gene).
- H2O + 5-Hydroxyisourate => CO2 + Allantoin in the cytosol. rxn04133, spontaneous (no gene).
- H2O [cytosol] => H2O [extracellular]. H2Ot5, spontaneous (no gene).
- CO2 [extracellular] <=> CO2 [cytosol]. CO2 transport via diffusion, spontaneous (no gene).
- O2 [extracellular] <=> O2 [cytosol]. O2 transport via diffusion, spontaneous (no gene).
- L-Glutamate5-semialdehyde => H2O + H+ + 1-Pyrroline-5-carboxylate in the cytosol. L-glutamate 5-semialdehyde dehydratase (spontaneous), spontaneous (no gene).
- H+ + 2-Amino-3-oxo-4-phosphonooxybutyrate => CO2 + 3-Amino-2-oxopropyl phosphate in the cytosol. rxn05116, spontaneous (no gene).
- L-2-Amino-6-oxopimelate => H2O + H+ + tetrahydrodipicolinate in the cytosol. rxn03012 (EC 3.5.99.-), spontaneous (no gene).
- H+ + L-2-Amino-acetoacetate => CO2 + Aminoacetone in the cytosol. L-2-amino-3-oxobutanoate decarboxylation (spontaneous), spontaneous (no gene).
- H+ + 5-Hydroxy-2-oxo-4-ureido-2,5-dihydro-1H-imidazole-5-carboxylate => CO2 + (R)-Allantoin in the cytosol. rxn04457, spontaneous (no gene).
- H+ + 5-Hydroxy-2-oxo-4-ureido-2,5-dihydro-1H-imidazole-5-carboxylate => CO2 + Allantoin in the cytosol. rxn04456 (EC 4.1.1.-), spontaneous (no gene).
- 2-Aminoadipate 6-semialdehyde => H2O + H+ + delta1-Piperideine-6-L-carboxylate in the cytosol. 2-Aminoadipate 6-semialdehyde (EC 1.4.1.18), spontaneous (no gene).
- 2-Oxo-6-aminocaproate => H2O + H+ + delta1-Piperideine-2-carboxylate in the cytosol. 6-Amino-2-oxohexanoate cyclation, spontaneous (no gene).
- Urea [extracellular] <=> Urea [cytosol]. Urea transport via facilitate diffusion, spontaneous (no gene).
- Cl- [extracellular] <=> Cl- [cytosol]. chlorideion transport out via diffusion, encoded by UNIVERSAL.
- H2O [cytosol] + ATP [cytosol] + Mg_Mg [extracellular] => ADP [cytosol] + Phosphate [cytosol] + H+ [cytosol] + Mg_Mg [cytosol]. magnesium transport via ABC system (EC 3.6.3.2, 7.2.2.m), encoded by UNIVERSAL.
- H2O [cytosol] + ATP [cytosol] + fe3 [extracellular] => ADP [cytosol] + Phosphate [cytosol] + H+ [cytosol] + fe3 [cytosol]. Fe3+-ABC transport (EC 3.6.3.30, 7.2.2.e), encoded by UNIVERSAL.
- H2O [cytosol] + ATP [cytosol] + Fe2+ [extracellular] => ADP [cytosol] + Phosphate [cytosol] + H+ [cytosol] + Fe2+ [cytosol]. iron (II) transport via ABC system, encoded by UNIVERSAL.
- H+ + 3-Octaprenyl-4-hydroxybenzoate => CO2 + 2-Octaprenylphenol in the cytosol. Octaprenyl-hydroxybenzoate decarboxylase (EC 4.1.1.-), encoded by INITIALGAPFILLING.
- H2O + D-Glycero-D-manno-heptose1-7-bisphosphate => Phosphate + H+ + D-Glycero-D-manno-heptose1-phosphate in the cytosol. D-glycero-D-manno-heptose 1,7-bisphosphate phosphatase (EC 3.1.-.-), encoded by INITIALGAPFILLING.
- 3 O2 + 2 ProtoporphyrinogenIX <=> 6 H2O + 2 Protoporphyrin in the cytosol. Protoporphyrinogen-IX:oxygen oxidoreductase (EC 1.3.3.4), encoded by GAPFILLING.
- H2O + 5-Amino-6--5-phosphoribitylaminouracil => Phosphate + H+ + 4--1-D-Ribitylamino-5-aminouracil in the cytosol. pyrimidine phosphatase (EC 3.1.3.-), encoded by GAPFILLING.
- H2O [cytosol] + ATP [cytosol] + Mn2+ [extracellular] => ADP [cytosol] + Phosphate [cytosol] + Mn2+ [cytosol] + H+ [cytosol]. Manganese-ABC transport (EC 3.6.3.35, 3.A.1.15.-, 7.2.2.c), encoded by GAPFILLING.
- H2O [cytosol] + ATP [cytosol] + Co2+ [extracellular] => ADP [cytosol] + Phosphate [cytosol] + H+ [cytosol] + Co2+ [cytosol]. Cobalt-ABC transport, encoded by GAPFILLING.
- H2O [cytosol] + ATP [cytosol] + Spermidine [extracellular] => ADP [cytosol] + Phosphate [cytosol] + H+ [cytosol] + Spermidine [cytosol]. Spermidine-ABC transport (EC 3.6.3.31), encoded by GAPFILLING.
- Acetyl-CoA + Spermidine => CoA + H+ + N1-Acetylspermidine in the cytosol. Spermidine acetyltransferase (EC 2.3.1.57), encoded by (peg.957) or (peg.1112).
- Acetyl-CoA + Spermidine => CoA + H+ + N8-Acetylspermidine in the cytosol. Spermidine acetyltransferase (N8) (EC 2.3.1.57), encoded by (peg.957) or (peg.1112).
- H2O [cytosol] + ATP [cytosol] + Thiamin [extracellular] => ADP [cytosol] + Phosphate [cytosol] + H+ [cytosol] + Thiamin [cytosol]. Thiamin-ABC transport (EC 7.6.2.p), encoded by GAPFILLING.
- ATP + Thiamin <=> AMP + TPP in the cytosol. ATP:thiamin pyrophosphotransferase (EC 2.7.6.2), encoded by GAPFILLING.
- TPP + H+ + 3MOP => CO2 + 2-Methyl-1-hydroxybutyl-TPP in the cytosol. rxn07434 (EC 1.2.4.4), encoded by GAPFILLING.
- Lipoamide + 2-Methyl-1-hydroxybutyl-TPP <=> TPP + S-(2-Methylbutanoyl)-dihydrolipoamide-E in the cytosol. rxn07435 (EC 1.2.4.4), encoded by GAPFILLING.
- Dihydrolipoamide + 2-Methylbutyryl-CoA <=> CoA + S-(2-Methylbutanoyl)-dihydrolipoamide-E in the cytosol. (S)-2-methylbutanoyl-CoA:enzyme N6-(dihydrolipoyl)lysine (EC 2.3.1.168), encoded by GAPFILLING.
- NADH + H+ + But-2-enoyl-[acyl-carrier protein] => NAD + Butyryl-ACP in the cytosol. Butyryl-[acyl-carrier protein]:malonyl-CoA (EC 1.3.1.9), encoded by GAPFILLING.
- NADH + H+ + (2E)-Tetradecenoyl-[acp] => NAD + Myristoyl-ACP in the cytosol. Tetradecanoyl-[acyl-carrier protein]:malonyl-CoA (EC 1.3.1.9), encoded by GAPFILLING.
- Lauroyl-KDO2-lipid IV(A) + Myristoyl-ACP => kdo2-lipid a + ACP in the cytosol. Endotoxin Synthesis (myristoyl transferase) (EC 2.3.1.-), encoded by INITIALGAPFILLING.
- kdo2-lipid a + ADP-L-glycero-D-manno-heptose <=> ADP + heptosyl-kdo2-lipidA in the cytosol. heptosyltransferase I (LPS core synthesis) (EC 2.4.1.-), encoded by peg.756.
- ADP-L-glycero-D-manno-heptose + heptosyl-kdo2-lipidA <=> ADP + heptosyl-heptosyl-kdo2-lipidA in the cytosol. heptosyltransferase II (LPS core synthesis) (EC 2.4.1.-), encoded by peg.770.
- ATP + heptosyl-heptosyl-kdo2-lipidA <=> ADP + phospho-heptosyl-heptosyl-kdo2-lipidA in the cytosol. LPS heptose kinase I (LPS core synthesis) (EC 2.7.-.-), encoded by peg.758.
- ADP-L-glycero-D-manno-heptose + phospho-heptosyl-heptosyl-kdo2-lipidA <=> ADP + heptosyl-phospho-heptosyl-heptosyl-kdo2-lipidA in the cytosol. heptosyltransferase III (LPS core synthesis) (EC 2.4.1.-), encoded by INITIALGAPFILLING.
- ATP + heptosyl-phospho-heptosyl-heptosyl-kdo2-lipidA <=> ADP + phospho-heptosyl-phospho-heptosyl-heptosyl-kdo2-lipidA in the cytosol. LPS heptose kinase II (LPS core synthesis), encoded by INITIALGAPFILLING.
- CMP-KDO + phospho-heptosyl-phospho-heptosyl-heptosyl-kdo2-lipidA <=> CMP + kdo-phospho-heptosyl-phospho-heptosyl-heptosyl-kdo2-lipidA in the cytosol. 3-deoxy-D-manno-octulosonic acid transferase III (LPS core biosynthesis), encoded by INITIALGAPFILLING.
- NADH + H+ + (2E)-Octenoyl-[acp] => NAD + Octanoyl-ACP in the cytosol. Octanoyl-[acyl-carrier protein]:malonyl-CoA (EC 1.3.1.9), encoded by GAPFILLING.
- NADH + H+ + (2E)-Hexenoyl-[acp] => NAD + Hexanoyl-ACP in the cytosol. Hexanoyl-[acyl-carrier protein]:malonyl-CoA (EC 1.3.1.9), encoded by GAPFILLING.
- NADH + H+ + (2E)-Decenoyl-[acp] => NAD + Decanoyl-ACP in the cytosol. Decanoyl-[acyl-carrier protein]:malonyl-CoA (EC 1.3.1.9), encoded by GAPFILLING.
- NADPH + H+ + (2E)-Dodecenoyl-[acp] => NADP + Dodecanoyl-ACP in the cytosol. Dodecanoyl-[acyl-carrier protein]: malonyl-CoA (EC 1.3.1.10), encoded by GAPFILLING.
- H2O [cytosol] + ATP [cytosol] + Ca2+ [extracellular] => ADP [cytosol] + Phosphate [cytosol] + Ca2+ [cytosol] + H+ [cytosol]. calcium transport via ABC system (EC 3.6.3.-), encoded by GAPFILLING.
- ATP => PPi + cAMP in the cytosol. ATP pyrophosphate-lyase (cyclizing) (EC 4.6.1.1), encoded by (peg.1596) or (peg.2093) or (peg.2151).
- S-Adenosyl-L-methionine + S + Dethiobiotin => L-Methionine + H+ + BIOT + 5'-Deoxyadenosine in the cytosol. Biotin synthase (EC 2.8.1.6), encoded by peg.2189.
- Phosphate + H+ + Glycogen <=> Glucose-1-phosphate + glycogen(n-1) in the cytosol. cpd00155 phosphorylase, encoded by (peg.1047) or (peg.892).
- ADPglucose + glycogen(n-1) <=> ADP + Glycogen in the cytosol. glycogen synthase (ADPGlc) (EC 2.4.1.21), encoded by peg.1495.
- H2O [cytosol] + ATP [cytosol] + Cu2+ [extracellular] => ADP [cytosol] + Phosphate [cytosol] + Cu2+ [cytosol] + H+ [cytosol]. Copper transport via ABC system, encoded by (peg.1109) or (peg.2580) or (peg.638) or (peg.954).
- H2O [cytosol] + ATP [cytosol] + Cu2+ [cytosol] => ADP [cytosol] + Phosphate [cytosol] + Cu2+ [extracellular] + H+ [cytosol]. Copper export via ATPase (EC 3.6.3.-, 3.6.3.4, 3.A.3.-.-), encoded by (peg.1109) or (peg.2580) or (peg.638) or (peg.954).
- S-Adenosyl-homocysteine + H+ + 5-Methyltetrahydropteroyltri-L-glutamate <=> S-Adenosyl-L-methionine + Tetrahydropteroyltri-L-glutamate in the cytosol. Methyltransferase (EC 2.1.1.-), encoded by peg.2602.
- S-Adenosyl-L-methionine + 2-Demethylmenaquinone 8 => S-Adenosyl-homocysteine + H+ + Menaquinone 8 in the cytosol. S-adenosylmethione:2-demethylmenaquinone methyltransferase, encoded by peg.700.
- S-Adenosyl-L-methionine + 2-Octaprenyl-3-methyl-5-hydroxy-6-methoxy-1,4-benzoquinone <=> S-Adenosyl-homocysteine + Ubiquinone-8 in the cytosol. 3-demethylubiquinone-9 3-o-methyltransferase (EC 2.1.1.64), encoded by peg.1601.